D-Glutamine and D-glutamate metabolism in Nocardia donostiensis
Subsystem of 1538463.5 (emmamglass/ProbioticsAndWomensHealth), a genome-scale metabolic model of Nocardia donostiensis. It holds 3 reactions and 4 genes.
The model file names no subsystems; reactions are grouped by the subsystem or pathway that their identifiers have in BiGG, VMH, KEGG or MetaCyc, so a group may be only a fragment of its pathway.
Gene identifiers with a prefix, such as ncy:NOCYR_4856, appear to be sequence matches in KEGG and can belong to other species.

- L-Glutamate <-> D-Glutamate in the cytosol. Glutamate Racemase (EC 5.1.1.3), encoded by ncy:NOCYR_4856.
- UDP-N-acetylmuramoyl-L-alanine + ATP + D-Glutamate -> UDP-N-acetylmuramoyl-L-alanyl-D-glutamate + ADP + Phosphate + H+ in the cytosol. UDP-N-acetylmuramoyl-L-alanine:D-glutamate ligase(ADP-forming) (EC 6.3.2.9), encoded by ncy:NOCYR_1872.
- ATP + L-Alanine + UDP-MurNAc -> ADP + Phosphate + H+ + UDP-N-acetylmuramoyl-L-alanine in the cytosol. UDP-N-acetylmuramate:L-alanine ligase (ADP-forming) (EC 6.3.2.8), encoded by ncy:NOCYR_1875 or ndk:I601_2734.

Genes: ncy:NOCYR_4856, ncy:NOCYR_1872, ncy:NOCYR_1875, ndk:I601_2734